molybdenum cofactor biosynthesis in an organism or community that the file does not name
Subsystem of gapfilled_cpd00002_c0 (C-CoMP-STC/GEM-mit1002), a genome-scale metabolic model of an organism or community that the file does not name. It holds 6 reactions and 5 genes.
The model file names no subsystems; reactions are grouped by the subsystem or pathway that their identifiers have in BiGG, VMH, KEGG or MetaCyc, so a group may be only a fragment of its pathway.

reaction | equation | compartment | EC | gene rule | PMID
adenylyltransferase and sulfurtransferase MOCS3 | PPi + Carboxyadenylated-MPT-synthases -> ATP + MPT-Synthases [c0] | cytosol | 2.7.7.80 | 2247 | -
thiocarboxylated molybdopterin synthase:cyclic pyranopterin monophosphate sulfurtransferase | Molybdopterin + 2 MPT-Synthases [c0] -> H2O + 8-amino-2,12,12-trihydroxy-4,4a,5a,6,9,10,11,11a,12,12a-decahydro-[1,3,2]dioxaphosphinino[4',5':5,6]pyrano[3,2-g]pteridine 2-oxide + 2 Thiocarboxylated-MPT-synthases | cytosol | 2.8.1.12 | 2243 | -
rxn41896_c0 | H2O + 8-amino-2,12,12-trihydroxy-4,4a,5a,6,9,10,11,11a,12,12a-decahydro-[1,3,2]dioxaphosphinino[4',5':5,6]pyrano[3,2-g]pteridine 2-oxide + 2 Thiocarboxylated-MPT-synthases <-> 4 H+ + Molybdopterin + 2 C-terminal Gly-Gly residue | cytosol | 2.8.1.12 | 2243 | -
rxn45996_c0 | H2O + (8S)-3',8-cyclo-7,8-dihydroguanosine 5'-triphosphate <-> PPi + 8-amino-2,12,12-trihydroxy-4,4a,5a,6,9,10,11,11a,12,12a-decahydro-[1,3,2]dioxaphosphinino[4',5':5,6]pyrano[3,2-g]pteridine 2-oxide | cytosol | 4.6.1.17 | 2245 | -
rxn45425_c0 | S-Adenosyl-L-methionine + GTP + A(H2) <-> L-Methionine + H+ + 5'-Deoxyadenosine + an oxidized electron carrier + (8S)-3',8-cyclo-7,8-dihydroguanosine 5'-triphosphate | cytosol | 4.1.99.22 | 1351 | -
adenylyl-molybdopterin:molybdate molybdate transferase (AMP-forming) | H+ + Molybdate + 5'-O-{[({[(5aR,8R,9aR)-2-amino-4-oxo-6-sulfanyl-7-sulfido-3,5,5a,8,9a,10-hexahydro-4H-pyrano[3,2-g]pteridin-8-yl]methoxy}phosphinato)oxy]phosphinato}adenosine -> H2O + AMP + Mo-molybdopterin | cytosol | 2.10.1.1 | 2147 | -